A KEGG organism pathway
Organism: Clostridioides difficile CD196 (Prokaryotes > Bacteria > Clostridia > Clostridioides)
The steps and any description are KEGG's general ones. This genome's genes are matched to them by orthology.

Reaction sequence 1:
(1) D-Glucose 1-phosphate => dTDP-glucose. dTTP + D-Glucose 1-phosphate <=> Diphosphate + dTDP-glucose (R02328, EC 2.7.7.24). Catalysed by glucose-1-phosphate thymidylyltransferase: CD196_0237.
(2) dTDP-glucose => dTDP-4-oxo-6-deoxy-D-glucose. dTDP-glucose <=> dTDP-4-oxo-6-deoxy-D-glucose + H2O (R06513, EC 4.2.1.46). Catalysed by dTDP-glucose 4,6-dehydratase: CD196_0239.
(3) dTDP-4-oxo-6-deoxy-D-glucose <=> dTDP-4-dehydro-beta-L-rhamnose (R06514, EC 5.1.3.13). Catalysed by dTDP-4-dehydrorhamnose 3,5-epimerase: CD196_0238.
(4) dTDP-4-dehydro-beta-L-rhamnose => dTDP-L-rhamnose. dTDP-L-rhamnose + NADP+ <=> dTDP-4-dehydro-beta-L-rhamnose + NADPH + H+ (R02777, EC 1.1.1.133). Catalysed by dTDP-4-dehydrorhamnose reductase: CD196_0236.

Name of this pathway: Polyketide sugar unit biosynthesis - Clostridioides difficile CD196
KEGG pathway cdc00523
Class: Metabolism > Metabolism of terpenoids and polyketides

Modules complete in this genome:
dTDP-L-Rha biosynthesis, Glc-1P => dTDP-L-Rha (M00793)
